One subsystem of Ecoli_WT_BlockedRemoved (lasillje/MSC-Thermo), a genome-scale metabolic model of an organism or community that the file does not name: 7 reactions.
The model file names no subsystems; reactions are grouped by the subsystem or pathway that their identifiers have in BiGG, VMH, KEGG or MetaCyc, so a group may be only a fragment of its pathway.

- Dihydroneopterin <-> 6-hydroxymethyl dihydropterin + Glycolaldehyde in the cytosol. DHNPA2, no gene assigned.
- Glycolaldehyde + H2O + Nicotinamide adenine dinucleotide <-> Glycolate C2H3O3 + Nicotinamide adenine dinucleotide - reduced + 2 H+ in the cytosol. Glycolaldehyde dehydrogenase (EC 1.2.1.21), no gene assigned.
- 10-Formyltetrahydrofolate + H2O <-> Formate + 5,6,7,8-Tetrahydrofolate + H+ in the cytosol. Formyltetrahydrofolate deformylase (EC 3.5.1.10), no gene assigned.
- Glycine + Nicotinamide adenine dinucleotide + 5,6,7,8-Tetrahydrofolate + H2O <-> co2tot + 5,10-Methylenetetrahydrofolate + Nicotinamide adenine dinucleotide - reduced + Ammonia + 1.10794 H+ in the cytosol. Glycine Cleavage System (EC 1.4.4.2, 1.8.1.4, 2.1.2.10), no gene assigned.
- 5,10-Methylenetetrahydrofolate + Nicotinamide adenine dinucleotide phosphate <-> 5,10-Methenyltetrahydrofolate + Nicotinamide adenine dinucleotide phosphate - reduced + 0.893088 H+ in the cytosol. Methylenetetrahydrofolate dehydrogenase (NADP) (EC 1.5.1.5), no gene assigned.
- H2O + 5,10-Methenyltetrahydrofolate <-> 10-Formyltetrahydrofolate + 0.106912 H+ in the cytosol. Methenyltetrahydrofolate cyclohydrolase (EC 1.5.1.15, 3.5.4.9), no gene assigned.
- 5,10-Methylenetetrahydrofolate + Nicotinamide adenine dinucleotide - reduced + H+ <-> 5-Methyltetrahydrofolate + Nicotinamide adenine dinucleotide in the cytosol. 5,10-methylenetetrahydrofolate reductase (NADH) (EC 1.5.1.20), no gene assigned.

Subsystem: Folate Metabolism